Lactobacillus nagelii DSM 13675 (Tjmoutinho/Lactobacillus): Peptidoglycan biosynthesis
Organism: Liquorilactobacillus nagelii DSM 13675
7 reactions and 6 genes.
The model file names no subsystems; reactions are grouped by the subsystem or pathway that their identifiers have in BiGG, VMH, KEGG or MetaCyc, so a group may be only a fragment of its pathway.

1. UDP-N-acetylmuramoyl-L-alanyl-D-glutamate:L-lysine gamma-ligase (ADP-forming) (rxn02009_c), EC 6.3.2.7
   ATP + L-Lysine + UDP-N-acetylmuramoyl-L-alanyl-D-glutamate <-> ADP + Phosphate + H+ + UDP-N-acetylmuramoyl-L-alanyl-D-glutamyl-L-lysine  (cytosol)
   Genes: 1122150_._3_._peg_._509

2. Undecaprenyl-diphosphate phosphohydrolase (rxn03901_c), EC 3.6.1.27
   H2O + Bactoprenyl diphosphate -> Phosphate + 2 H+ + Undecaprenylphosphate  (cytosol)
   Genes: 1122150_._3_._peg_._1662 or 1122150_._3_._peg_._2313

3. UDPMurAc(oyl-L-Ala-D-gamma-Glu-L-Lys-D-Ala-D-Ala):undecaprenyl-phosphate phospho-N-acetylmuramoyl-pentapeptide-transferase (rxn03903_c), EC 2.7.8.13
   Undecaprenylphosphate + UDPMurAc(oyl-L-Ala-D-gamma-Glu-L-Lys-D-Ala-D-Ala) <-> UMP + MurAc(oyl-L-Ala-D-gamma-Glu-L-Lys-D-Ala-D-Ala)-diphospho- undecaprenol  (cytosol)
   Genes: 1122150_._3_._peg_._275

4. UDP-N-acetylmuramoyl-L-alanyl-gamma-D-glutamyl-meso-2,6-diaminopimeloyl-D-alanyl-D-alanine:undecaprenyl-phosphate phospho-N-acetylmuramoyl-pentapeptide-transferase (rxn03904_c), EC 2.7.8.13
   Undecaprenylphosphate + UDP-N-acetylmuramoyl-L-alanyl-D-glutamyl-6-carboxy-L-lysyl-D-alanyl- D-alanine <-> UMP + Undecaprenyl-diphospho-N-acetylmuramoyl-L-alanyl-D-glutamyl-meso-2-6-diaminopimeloyl-D-alanyl-D-alanine  (cytosol)
   Genes: 1122150_._3_._peg_._275

5. UDP-N-acetyl-D-glucosamine:undecaprenyl-diphospho-N-acetylmuramoyl-L-alanyl-gamma-D-glutamyl-meso-2,6-diaminopimeloyl-D-alanyl-D-alanine 4-beta-N-acetylglucosaminlytransferase (rxn03408_c), EC 2.4.1.227
   UDP-N-acetylglucosamine + Undecaprenyl-diphospho-N-acetylmuramoyl-L-alanyl-D-glutamyl-meso-2-6-diaminopimeloyl-D-alanyl-D-alanine <-> UDP + Undecaprenyl-diphospho-N-acetylmuramoyl--N-acetylglucosamine-L-ala-D-glu-meso-2-6-diaminopimeloyl-D-ala-D-ala  (cytosol)
   Genes: 1122150_._3_._peg_._277

6. UDP-N-acetyl-D-glucosamine:N-acetyl-alpha-D-muramyl(oyl-L-Ala-gamma-D-Glu-L-Lys-D-Ala-D-Ala)-diphosphoundecaprenol 4-beta-N-acetylglucosaminlytransferase (rxn03933_c), EC 2.4.1.227
   UDP-N-acetylglucosamine + MurAc(oyl-L-Ala-D-gamma-Glu-L-Lys-D-Ala-D-Ala)-diphospho- undecaprenol <-> UDP + Undecaprenyl-diphospho-N-acetylmuramoyl-(N-acetylglucosamine)-L-alanyl-gamma-D-glutamyl-L-lysyl-D-alanyl-D-alanine  (cytosol)
   Genes: 1122150_._3_._peg_._277

7. Undecaprenyl-diphospho-N-acetylmuramoyl-(N-acetylglucosamine)-L-alanyl-gamma-D-glutamyl-L-lysyl-D-alanyl-D-alanine:ammonia ligase (ADP-forming) (rxn03407_c), EC 6.3.5.-
   ATP + NH3 + Undecaprenyl-diphospho-N-acetylmuramoyl-(N-acetylglucosamine)-L-alanyl-gamma-D-glutamyl-L-lysyl-D-alanyl-D-alanine -> ADP + Phosphate + H+ + Undecaprenyl-diphospho-N-acetylmuramoyl-(N-acetylglucosamine)-L-alanyl-D-isoglutaminyl-L-lysyl-D-alanyl-D-alanine  (cytosol)
   Genes: 1122150_._3_._peg_._236

Genes: 1122150_._3_._peg_._277, 1122150_._3_._peg_._275, 1122150_._3_._peg_._509, 1122150_._3_._peg_._236, 1122150_._3_._peg_._1662, 1122150_._3_._peg_._2313